556258.0 (lanl/friendlyNets): D-Glutamine and D-glutamate metabolism
Organism: Bacteroides sp. D1
3 reactions and 3 genes.
The model file names no subsystems; reactions are grouped by the subsystem or pathway that their identifiers have in BiGG, VMH, KEGG or MetaCyc, so a group may be only a fragment of its pathway.

- UDP-MurNAc + ATP + L-Alanine => UDP-N-acetylmuramoyl-L-alanine + ADP + Phosphate + H+ in the cytosol. UDP-N-acetylmuramate:L-alanine ligase (ADP-forming) (EC 6.3.2.8), encoded by EEO48423.1.
- D-Glutamate + ATP + UDP-N-acetylmuramoyl-L-alanine => ADP + Phosphate + H+ + UDP-N-acetylmuramoyl-L-alanyl-D-glutamate in the cytosol. UDP-N-acetylmuramoyl-L-alanine:D-glutamate ligase(ADP-forming) (EC 6.3.2.9), encoded by EEO48420.1.
- L-Glutamate <=> D-Glutamate in the cytosol. glutamate racemase (EC 5.1.1.3), encoded by EEO50414.1.